BiGGr 562_28698: Nucleotide Salvage Pathway
Organism: Escherichia coli (genome 562.28698)
150 reactions and 100 genes.
The model file names no subsystems; reactions are grouped by the subsystem or pathway that their identifiers have in BiGG, VMH, KEGG or MetaCyc, so a group may be only a fragment of its pathway.

- ADP-D-ribose(2-) + H2O => adenosine 5'-monophosphate(2-) + 2 hydron + D-ribofuranose 5-phosphate(2-) in the cytosol. ADPribose diphosphatase, encoded by NGEAGJBI_01414 or NGEAGJBI_00317.
- adenosine 5'-monophosphate(2-) + ITP(4-) <=> ADP(3-) + IDP(3-) in the cytosol. adentylate kinase (ITP), encoded by NGEAGJBI_02345.
- ATP(4-) + dGDP(3-) <=> ADP(3-) + dGTP(4-) in the cytosol. nucleoside-diphosphate kinase (ATP:dGDP) (EC 2.7.4.6), encoded by NGEAGJBI_02345 or NGEAGJBI_05002.
- ATP(4-) + dUDP(3-) <=> ADP(3-) + dUTP(4-) in the cytosol. nucleoside-diphosphate kinase (ATP:dUDP) (EC 2.7.4.6), encoded by NGEAGJBI_02345 or NGEAGJBI_05002.
- ATP(4-) + dADP(3-) <=> ADP(3-) + dATP(4-) in the cytosol. nucleoside-diphosphate kinase (ATP:dADP) (EC 2.7.4.6), encoded by NGEAGJBI_02345 or NGEAGJBI_05002.
- Reduced thioredoxin + ADP(3-) => Oxidized thioredoxin + dADP(3-) + H2O in the cytosol. Ribonucleoside-diphosphate reductase (ADP), encoded by (NGEAGJBI_05068 and (NGEAGJBI_04723 and NGEAGJBI_04724)) or (NGEAGJBI_00998 and (NGEAGJBI_04723 and NGEAGJBI_04724)).
- ATP(4-) + 2'-deoxyadenosine 5'-monophosphate(2-) <=> ADP(3-) + dADP(3-) in the cytosol. deoxyadenylate kinase (EC 2.7.4.11, 2.7.4.13, 2.7.4.3), encoded by NGEAGJBI_02345.
- ATP(4-) + uridine 5'-monophosphate(2-) <=> ADP(3-) + UDP(3-) in the cytosol. UMP kinase (EC 2.7.4.14, 2.7.4.22, 2.7.4.4), encoded by NGEAGJBI_02896 or NGEAGJBI_02064.
- ATP(4-) + dCDP(3-) <=> ADP(3-) + dCTP(4-) in the cytosol. nucleoside-diphosphate kinase (ATP:dCDP) (EC 2.7.4.6), encoded by NGEAGJBI_02345 or NGEAGJBI_05002.
- adenosine 5'-monophosphate(2-) + ATP(4-) <=> 2 ADP(3-) in the cytosol. adenylate kinase (EC 2.7.4.3), encoded by NGEAGJBI_02345.
- ATP(4-) + UDP(3-) <=> ADP(3-) + UTP(4-) in the cytosol. nucleoside-diphosphate kinase (ATP:UDP) (EC 2.7.4.6), encoded by NGEAGJBI_02345 or NGEAGJBI_05002.
- ATP(4-) + CDP(3-) <=> ADP(3-) + CTP(4-) in the cytosol. nucleoside-diphosphate kinase (ATP:CDP) (EC 2.7.4.6), encoded by NGEAGJBI_05002 or NGEAGJBI_02345.
- ATP(4-) + dTDP(3-) <=> ADP(3-) + dTTP(4-) in the cytosol. nucleoside-diphosphate kinase (ATP:dTDP) (EC 2.7.4.6), encoded by NGEAGJBI_02345 or NGEAGJBI_05002.
- ATP(4-) + 2'-deoxyguanosine 5'-monophosphate(2-) <=> ADP(3-) + dGDP(3-) in the cytosol. deoxyguanylate kinase (dGMP:ATP) (EC 2.7.4.12, 2.7.4.13, 2.7.4.8), encoded by NGEAGJBI_01150.
- ATP(4-) + dTMP(2-) <=> ADP(3-) + dTDP(3-) in the cytosol. dTMP kinase (EC 2.7.4.12, 2.7.4.13, 2.7.4.9), encoded by NGEAGJBI_03149.
- ATP(4-) + GDP(3-) <=> ADP(3-) + GTP(4-) in the cytosol. nucleoside-diphosphate kinase (ATP:GDP) (EC 2.7.4.6), encoded by NGEAGJBI_02345 or NGEAGJBI_05002.
- adenosine 5'-monophosphate(2-) + GTP(4-) <=> ADP(3-) + GDP(3-) in the cytosol. adentylate kinase (GTP) (EC 2.7.4.10, 2.7.4.4), encoded by NGEAGJBI_02345.
- ATP(4-) + cytidine 5'-monophosphate(2-) <=> ADP(3-) + CDP(3-) in the cytosol. cytidylate kinase (CMP) (EC 2.7.4.14, 2.7.4.25), encoded by NGEAGJBI_02896.
- ATP(4-) + 2'-deoxycytosine 5'-monophosphate(2-) <=> ADP(3-) + dCDP(3-) in the cytosol. cytidylate kinase (dCMP) (EC 2.7.4.13, 2.7.4.14, 2.7.4.25), encoded by NGEAGJBI_02896.
- ATP(4-) + guanosine 5'-monophosphate(2-) <=> ADP(3-) + GDP(3-) in the cytosol. guanylate kinase (GMP:ATP) (EC 2.7.4.8), encoded by NGEAGJBI_01150.
- Glutaredoxin (reduced) + ADP(3-) => Glutaredoxin (oxidized) + dADP(3-) + H2O in the cytosol. Ribonucleoside-diphosphate reductase (ADP) (glutaredoxin), encoded by ((NGEAGJBI_05132 and NGEAGJBI_05133) and NGEAGJBI_03116) or ((NGEAGJBI_05132 and NGEAGJBI_05133) and NGEAGJBI_01186) or (NGEAGJBI_02761 and (NGEAGJBI_05132 and NGEAGJBI_05133)) or ((NGEAGJBI_05132 and NGEAGJBI_05133) and NGEAGJBI_03961).
- GDP(3-) + H2O => guanosine 5'-monophosphate(2-) + hydron + phosphate in the cytosol. nucleoside-diphosphatase (GDP) (EC 3.6.1.42, 3.6.1.5, 3.6.1.6), encoded by NGEAGJBI_03242 or NGEAGJBI_01182.
- guanosine 5'-monophosphate(2-) + H2O => guanosine + phosphate in the cytosol. 5'-nucleotidase (GMP) (EC 3.1.3.5), encoded by NGEAGJBI_05211 or NGEAGJBI_01412 or NGEAGJBI_02571.
- guanosine + phosphate <=> guanine + alpha-D-ribose 1-phosphate(2-) in the cytosol. purine-nucleoside phosphorylase (Guanosine) (EC 2.4.2.1, 2.4.2.15), encoded by NGEAGJBI_01878.
- guanine + H2O + hydron => ammonium + 7H-xanthine in the cytosol. guanine deaminase (EC 3.5.4.3), encoded by NGEAGJBI_00086.
- 5-O-phosphonato-alpha-D-ribofuranosyl diphosphate(5-) + 7H-xanthine => diphosphate(3-) + 5'-xanthylate(2-) in the cytosol. xanthine phosphoribosyltransferase (EC 2.4.2.22, 2.4.2.8), encoded by NGEAGJBI_02146.
- ATP(4-) + hydron + nicotinate D-ribonucleotide(2-) <=> deamido-NAD(2-) + diphosphate(3-) in the cytosol. nicotinate-nucleotide adenylyltransferase (EC 2.7.7.1, 2.7.7.18), encoded by NGEAGJBI_02539.
- H2O + 5'-xanthylate(2-) => phosphate + xanthosine in the cytosol. 5'-nucleotidase (XMP) (EC 3.1.3.5), encoded by NGEAGJBI_05211.
- H2O + xanthosine => D-ribofuranose + 7H-xanthine in the cytosol. Xanthosine hydrolase (EC 3.2.2.1), encoded by NGEAGJBI_01923.
- H2O + NAD(1-) + 7H-xanthine => hydron + NADH(2-) + 7H-purine-2,6,8-triol in the cytosol. xanthine dehydrogenase (EC 1.17.1.4), encoded by NGEAGJBI_00067 and NGEAGJBI_00068 and NGEAGJBI_00069.
- adenosine + H2O + hydron => inosine + ammonium in the cytosol. Adenosine deaminase (EC 3.5.4.4), encoded by NGEAGJBI_03925.
- inosine + phosphate <=> hypoxanthine + alpha-D-ribose 1-phosphate(2-) in the cytosol. purine-nucleoside phosphorylase (Inosine) (EC 2.4.2.1, 2.4.2.15), encoded by NGEAGJBI_01878.
- hypoxanthine + 5-O-phosphonato-alpha-D-ribofuranosyl diphosphate(5-) => IMP(2-) + diphosphate(3-) in the cytosol. hypoxanthine phosphoribosyltransferase (Hypoxanthine) (EC 2.4.2.8), encoded by NGEAGJBI_02146 or NGEAGJBI_02016.
- H2O + IMP(2-) => inosine + phosphate in the cytosol. 5'-nucleotidase (IMP) (EC 3.1.3.5, 3.1.3.99), encoded by NGEAGJBI_05211 or NGEAGJBI_01412.
- ATP(4-) + inosine => ADP(3-) + hydron + IMP(2-) in the cytosol. insosine kinase (EC 2.7.1.73), encoded by NGEAGJBI_02348.
- 2'-deoxyadenosine + H2O + hydron => 2'-deoxyinosine + ammonium in the cytosol. Deoxyadenosine deaminase (EC 3.5.4.4), encoded by NGEAGJBI_03925.
- 2'-deoxyinosine + phosphate <=> 2-deoxy-alpha-D-ribose 1-phosphate(2-) + hypoxanthine in the cytosol. purine-nucleoside phosphorylase (Deoxyinosine) (EC 2.4.2.1, 2.4.2.4), encoded by NGEAGJBI_01878.
- 2'-deoxyuridine + phosphate <=> 2-deoxy-alpha-D-ribose 1-phosphate(2-) + uracil in the cytosol. deoxyuridine phosphorylase, encoded by NGEAGJBI_01876 or NGEAGJBI_01878.
- phosphate + thymidine <=> 2-deoxy-alpha-D-ribose 1-phosphate(2-) + thymine in the cytosol. thymidine phosphorylase (EC 2.4.2.2, 2.4.2.4), encoded by NGEAGJBI_01876.
- 2'-deoxyadenosine + phosphate <=> 2-deoxy-alpha-D-ribose 1-phosphate(2-) + adenine in the cytosol. purine-nucleoside phosphorylase (Deoxyadenosine), encoded by NGEAGJBI_01878.
- 2'-deoxyguanosine + phosphate <=> 2-deoxy-alpha-D-ribose 1-phosphate(2-) + guanine in the cytosol. purine-nucleoside phosphorylase (Deoxyguanosine) (EC 2.4.2.1, 2.4.2.4), encoded by NGEAGJBI_01878.
- guanine + 5-O-phosphonato-alpha-D-ribofuranosyl diphosphate(5-) => guanosine 5'-monophosphate(2-) + diphosphate(3-) in the cytosol. guanine phosphoribosyltransferase (EC 2.4.2.22, 2.4.2.7, 2.4.2.8), encoded by NGEAGJBI_02016 or NGEAGJBI_02146.
- adenosine + phosphate <=> adenine + alpha-D-ribose 1-phosphate(2-) in the cytosol. purine-nucleoside phosphorylase (Adenosine) (EC 2.4.2.1), encoded by NGEAGJBI_01878.
- adenine + 5-O-phosphonato-alpha-D-ribofuranosyl diphosphate(5-) => adenosine 5'-monophosphate(2-) + diphosphate(3-) in the cytosol. adenine phosphoribosyltransferase (EC 2.4.2.7, 2.4.2.8), encoded by NGEAGJBI_02340.
- adenosine 5'-monophosphate(2-) + H2O => adenosine + phosphate in the cytosol. 5'-nucleotidase (AMP) (EC 3.1.3.5), encoded by NGEAGJBI_05211 or NGEAGJBI_01412 or NGEAGJBI_02571.
- adenosine + ATP(4-) => ADP(3-) + adenosine 5'-monophosphate(2-) + hydron in the cytosol. adenosine kinase (EC 2.7.1.20, 2.7.1.74), encoded by NGEAGJBI_02345.
- adenosine 5'-monophosphate(2-) + H2O => adenine + D-ribofuranose 5-phosphate(2-) in the cytosol. AMP nucleosidase (EC 3.2.2.4), encoded by NGEAGJBI_04430.
- adenine + H2O + hydron => hypoxanthine + ammonium in the cytosol. adenine deaminase (EC 3.5.4.2), encoded by NGEAGJBI_01117.
- H2O + hypoxanthine + NAD(1-) => hydron + NADH(2-) + 7H-xanthine in the cytosol. hypoxanthine dehydrogenase (EC 1.17.1.4), encoded by NGEAGJBI_00067 and NGEAGJBI_00068 and NGEAGJBI_00069.
- cytidine + H2O + hydron => ammonium + uridine in the cytosol. cytidine deaminase (EC 3.5.4.5), encoded by NGEAGJBI_04628.
- phosphate + uridine <=> alpha-D-ribose 1-phosphate(2-) + uracil in the cytosol. pyrimidine-nucleoside phosphorylase (uracil) (EC 2.4.2.2, 2.4.2.3), encoded by NGEAGJBI_00947.
- phosphate + xanthosine <=> alpha-D-ribose 1-phosphate(2-) + 7H-xanthine in the cytosol. purine-nucleoside phosphorylase (Xanthosine) (EC 2.4.2.-, 2.4.2.1), encoded by GAP.
- 5-O-phosphonato-alpha-D-ribofuranosyl diphosphate(5-) + uracil => diphosphate(3-) + uridine 5'-monophosphate(2-) in the cytosol. uracil phosphoribosyltransferase (EC 2.4.2.9), encoded by NGEAGJBI_04979.
- H2O + uridine 5'-monophosphate(2-) => phosphate + uridine in the cytosol. 5'-nucleotidase (UMP) (EC 3.1.3.5), encoded by NGEAGJBI_05211 or NGEAGJBI_01796 or NGEAGJBI_02571.
- ATP(4-) + uridine => ADP(3-) + hydron + uridine 5'-monophosphate(2-) in the cytosol. uridine kinase (ATP:Uridine), encoded by NGEAGJBI_04530.
- 2'-deoxycytidine + H2O + hydron => 2'-deoxyuridine + ammonium in the cytosol. deoxycytidine deaminase (EC 3.5.4.5), encoded by NGEAGJBI_04628.
- ATP(4-) + 2'-deoxyuridine => ADP(3-) + dUMP(2-) + hydron in the cytosol. deoxyuridine kinase (ATP:Deoxyuridine) (EC 2.7.1.145, 2.7.1.21), encoded by NGEAGJBI_03352.
- dUMP(2-) + (6R)-5,10-methylenetetrahydrofolate(2-) => dihydrofolate(2-) + dTMP(2-) in the cytosol. thymidylate synthase (EC 2.1.1.45), encoded by NGEAGJBI_00034.
- dTMP(2-) + H2O => phosphate + thymidine in the cytosol. 5'-nucleotidase (dTMP) (EC 3.1.3.35, 3.1.3.5, 3.1.3.89), encoded by NGEAGJBI_05211 or NGEAGJBI_01796 or NGEAGJBI_04778.
- ATP(4-) + thymidine => ADP(3-) + dTMP(2-) + hydron in the cytosol. thymidine kinase (ATP:thymidine) (EC 2.7.1.145, 2.7.1.21), encoded by NGEAGJBI_03352.
- dCTP(4-) + H2O + hydron => dUTP(4-) + ammonium in the cytosol. dCTP deaminase (EC 3.5.4.13), encoded by NGEAGJBI_04529.
- dUTP(4-) + H2O => dUMP(2-) + hydron + diphosphate(3-) in the cytosol. dUTP diphosphatase (EC 3.6.1.-, 3.6.1.23, 3.6.1.9), encoded by NGEAGJBI_01159 or NGEAGJBI_04740.
- dUMP(2-) + H2O => 2'-deoxyuridine + phosphate in the cytosol. 5'-nucleotidase (dUMP) (EC 3.1.3.5, 3.1.3.89), encoded by NGEAGJBI_05211 or NGEAGJBI_01796 or NGEAGJBI_04778.
- cytosine + H2O + hydron => ammonium + uracil in the cytosol. Cytosine deaminase (EC 3.5.4.1), encoded by NGEAGJBI_02210.
- 5,6-dihydrouracil + NAD(1-) <=> hydron + NADH(2-) + uracil in the cytosol. dihydrouracil dehydrogenase (NAD) (EC 1.3.1.1), encoded by NGEAGJBI_04632 and NGEAGJBI_04631.
- (Z)-3-aminoacrylate + H2O + hydron => 3-oxopropanoate + ammonium in the cytosol. 3-aminoacrylate hydrolase (EC 3.5.1.-), encoded by NGEAGJBI_03055.
- hydron + 3-oxopropanoate + NADPH(4-) => 3-hydroxypropionate + NADP(3-) in the cytosol. malonic semialdehyde reductase (EC 1.1.1.-, 1.1.1.298), encoded by NGEAGJBI_03054 or NGEAGJBI_03570.
- 2 Flavodoxin reduced + ATP(4-) + 2 hydron => 2 Flavodoxin semi oxidized + dATP(4-) + H2O in the cytosol. Ribonucleoside-triphosphate reductase (ATP) (flavodoxin), encoded by (NGEAGJBI_00852 and NGEAGJBI_02581 and NGEAGJBI_01658 and NGEAGJBI_01657) or (NGEAGJBI_00852 and NGEAGJBI_00098 and NGEAGJBI_01658 and NGEAGJBI_01657) or (NGEAGJBI_02581 and NGEAGJBI_01658) or (NGEAGJBI_00098 and NGEAGJBI_01658).
- dATP(4-) + H2O => 2'-deoxyadenosine 5'-monophosphate(2-) + hydron + diphosphate(3-) in the cytosol. Nucleoside triphosphate pyrophosphorylase (datp) (EC 3.6.1.19, 3.6.1.9), encoded by NGEAGJBI_04184 or NGEAGJBI_05252.
- 2'-deoxyadenosine 5'-monophosphate(2-) + H2O => 2'-deoxyadenosine + phosphate in the cytosol. 5'-nucleotidase (dAMP) (EC 3.1.3.5, 3.1.3.89), encoded by NGEAGJBI_05211 or NGEAGJBI_04778.
- 2 Flavodoxin reduced + GTP(4-) + 2 hydron => 2 Flavodoxin semi oxidized + dGTP(4-) + H2O in the cytosol. Ribonucleoside-triphosphate reductase (GTP) (flavodoxin), encoded by (NGEAGJBI_00852 and NGEAGJBI_00098 and NGEAGJBI_01658 and NGEAGJBI_01657) or (NGEAGJBI_00098 and NGEAGJBI_01658) or (NGEAGJBI_00852 and NGEAGJBI_02581 and NGEAGJBI_01658 and NGEAGJBI_01657) or (NGEAGJBI_02581 and NGEAGJBI_01658).
- dGTP(4-) + H2O => 2'-deoxyguanosine 5'-monophosphate(2-) + hydron + diphosphate(3-) in the cytosol. Nucleoside triphosphate pyrophosphorylase (dgtp) (EC 3.6.1.-, 3.6.1.19, 3.6.1.9), encoded by NGEAGJBI_01991 or NGEAGJBI_05252.
- 2'-deoxyguanosine 5'-monophosphate(2-) + H2O => 2'-deoxyguanosine + phosphate in the cytosol. 5'-nucleotidase (dGMP) (EC 3.1.3.5, 3.1.3.89), encoded by NGEAGJBI_05211 or NGEAGJBI_04778 or NGEAGJBI_01412.
- 2 Flavodoxin reduced + CTP(4-) + 2 hydron => 2 Flavodoxin semi oxidized + dCTP(4-) + H2O in the cytosol. Ribonucleoside-triphosphate reductase (CTP) (flavodoxin), encoded by (NGEAGJBI_00852 and NGEAGJBI_02581 and NGEAGJBI_01658 and NGEAGJBI_01657) or (NGEAGJBI_00852 and NGEAGJBI_00098 and NGEAGJBI_01658 and NGEAGJBI_01657) or (NGEAGJBI_00098 and NGEAGJBI_01658) or (NGEAGJBI_02581 and NGEAGJBI_01658).
- dCTP(4-) + H2O => 2'-deoxycytosine 5'-monophosphate(2-) + hydron + diphosphate(3-) in the cytosol. Nucleoside triphosphate pyrophosphorylase (dctp) (EC 3.6.1.12, 3.6.1.65, 3.6.1.9), encoded by NGEAGJBI_04740 or NGEAGJBI_05252 or NGEAGJBI_04072.
- 2'-deoxycytosine 5'-monophosphate(2-) + H2O => 2'-deoxycytidine + phosphate in the cytosol. 5'-nucleotidase (dCMP) (EC 3.1.3.5, 3.1.3.89), encoded by NGEAGJBI_05211 or NGEAGJBI_04778.
- 2 Flavodoxin reduced + 2 hydron + UTP(4-) => 2 Flavodoxin semi oxidized + dUTP(4-) + H2O in the cytosol. Ribonucleoside-triphosphate reductase (UTP) (flavodoxin), encoded by (NGEAGJBI_00852 and NGEAGJBI_02581 and NGEAGJBI_01658 and NGEAGJBI_01657) or (NGEAGJBI_00852 and NGEAGJBI_00098 and NGEAGJBI_01658 and NGEAGJBI_01657) or (NGEAGJBI_02581 and NGEAGJBI_01658) or (NGEAGJBI_00098 and NGEAGJBI_01658).
- CDP(3-) + hydron + phosphonatoenolpyruvate => CTP(4-) + pyruvate in the cytosol. Pyruvate Kinase (Anaerobic, CTP forming) (EC 2.7.1.40), encoded by NGEAGJBI_04173.
- CTP(4-) + H2O => cytidine 5'-monophosphate(2-) + hydron + diphosphate(3-) in the cytosol. Nucleoside triphosphate pyrophosphorylase (ctp) (EC 3.6.1.65, 3.6.1.8, 3.6.1.9), encoded by NGEAGJBI_04072 or NGEAGJBI_05252.
- cytidine 5'-monophosphate(2-) + H2O => cytidine + phosphate in the cytosol. 5'-nucleotidase (CMP) (EC 3.1.3.5, 3.1.3.91), encoded by NGEAGJBI_05211 or NGEAGJBI_02571.
- cytidine + GTP(4-) => cytidine 5'-monophosphate(2-) + GDP(3-) + hydron in the cytosol. cytidine kinase (GTP), encoded by NGEAGJBI_04530.
- cytidine 5'-monophosphate(2-) + H2O => cytosine + D-ribofuranose 5-phosphate(2-) in the cytosol. CMP nucleosidase (EC 3.2.2.10), no gene assigned.
- Glutaredoxin (reduced) + GDP(3-) => Glutaredoxin (oxidized) + dGDP(3-) + H2O in the cytosol. Ribonucleoside-diphosphate reductase (GDP) (glutaredoxin), encoded by (NGEAGJBI_02761 and (NGEAGJBI_05132 and NGEAGJBI_05133)) or ((NGEAGJBI_05132 and NGEAGJBI_05133) and NGEAGJBI_03116) or ((NGEAGJBI_05132 and NGEAGJBI_05133) and NGEAGJBI_03961) or ((NGEAGJBI_05132 and NGEAGJBI_05133) and NGEAGJBI_01186).
- Reduced thioredoxin + GDP(3-) => Oxidized thioredoxin + dGDP(3-) + H2O in the cytosol. Ribonucleoside-diphosphate reductase (GDP), encoded by (NGEAGJBI_00998 and (NGEAGJBI_04723 and NGEAGJBI_04724)) or (NGEAGJBI_05068 and (NGEAGJBI_04723 and NGEAGJBI_04724)).
- GDP(3-) + hydron + phosphonatoenolpyruvate => GTP(4-) + pyruvate in the cytosol. Pyruvate Kinase (Anaerobic, GTP forming) (EC 2.7.1.40), encoded by NGEAGJBI_04173.
- GTP(4-) + uridine => GDP(3-) + hydron + uridine 5'-monophosphate(2-) in the cytosol. uridine kinase (GTP:Uridine) (EC 2.7.1.48), encoded by NGEAGJBI_04530.
- 2 ATP(4-) + hydron => P(1),P(4)-bis(5'-adenosyl) tetraphosphate(4-) + diphosphate(3-) in the cytosol. Ap4A synthetase (EC 2.7.7), encoded by NGEAGJBI_00093.
- P(1),P(4)-bis(5'-adenosyl) tetraphosphate(4-) + H2O => 2 ADP(3-) + 2 hydron in the cytosol. Ap4A hydrolase (EC 3.6.1.41), encoded by NGEAGJBI_01943.
- hydron + phosphonatoenolpyruvate + UDP(3-) => pyruvate + UTP(4-) in the cytosol. Pyruvate Kinase (Anaerobic, UTP forming) (EC 2.7.1.40), encoded by NGEAGJBI_04173.
- H2O + UTP(4-) => hydron + diphosphate(3-) + uridine 5'-monophosphate(2-) in the cytosol. Nucleoside triphosphate pyrophosphorylase (utp) (EC 3.6.1.8, 3.6.1.9), encoded by NGEAGJBI_05252 or NGEAGJBI_00533.
- dTDP(3-) + hydron + phosphonatoenolpyruvate => dTTP(4-) + pyruvate in the cytosol. Pyruvate Kinase (Anaerobic, dTTP forming), encoded by NGEAGJBI_04173.
- dTTP(4-) + H2O => dTMP(2-) + hydron + diphosphate(3-) in the cytosol. Nucleoside triphosphate pyrophosphorylase (dttp) (EC 3.6.1.19, 3.6.1.9), encoded by NGEAGJBI_05252 or NGEAGJBI_04740 or NGEAGJBI_00533.
- hydron + NADH(2-) + dioxygen + uracil => NAD(1-) + ureidoperacrylic acid in the cytosol. pyrimidine oxygenase, encoded by NGEAGJBI_03053 and NGEAGJBI_03058.
- H2O + ureidoperacrylic acid => carbamate + hydron + (Z)-3-aminoperacrylic acid in the cytosol. peroxyureidoacrylate hydrolase (EC 3.5.1.110), encoded by NGEAGJBI_03057.
- carbamate + 2 hydron => CO2 + ammonium in the cytosol. carbamate deaminase (EC 3.5.1.110, 4.2.1.104), spontaneous (no gene).
- dATP(4-) + H2O + hydron => dITP(4-) + ammonium in the cytosol. dATP amine hydrolysis (spontaneous), spontaneous (no gene).
- dITP(4-) + H2O => 2'-deoxyinosine 5'-phosphate(2-) + hydron + diphosphate(3-) in the cytosol. Nucleoside triphosphate pyrophosphorylase (ditp) (EC 3.6.1.-, 3.6.1.66), encoded by NGEAGJBI_00157.
- 2'-deoxyinosine 5'-phosphate(2-) + H2O => 2'-deoxyinosine + phosphate in the cytosol. 5'-nucleotidase (dIMP), encoded by NGEAGJBI_05211 or NGEAGJBI_04778 or NGEAGJBI_01412.
- ATP(4-) + H2O + hydron => ITP(4-) + ammonium in the cytosol. ATP amine hydrolysis (spontaneous) (EC 3.5.4.17, 3.5.4.18), spontaneous (no gene).
- H2O + ITP(4-) => hydron + IMP(2-) + diphosphate(3-) in the cytosol. Nucleoside triphosphate pyrophosphorylase (itp), encoded by NGEAGJBI_00157.
- GTP(4-) + H2O + hydron => ammonium + XTP(4-) in the cytosol. GTP amine hydrolysis (spontaneous), spontaneous (no gene).
- H2O + XTP(4-) => hydron + diphosphate(3-) + 5'-xanthylate(2-) in the cytosol. Nucleoside triphosphate pyrophosphorylase (xtp), encoded by NGEAGJBI_00157.
- H2O + XTP(4-) => hydron + phosphate + XDP(3-) in the cytosol. nucleoside-triphosphatase (XTP) (EC 3.6.1), encoded by NGEAGJBI_01888.
- H2O + ITP(4-) => hydron + IDP(3-) + phosphate in the cytosol. nucleoside-triphosphatase (ITP) (EC 3.6.1, 3.6.1.5), encoded by NGEAGJBI_01573 or NGEAGJBI_01888.
- dITP(4-) + H2O => 2'-deoxyinosine 5'-diphosphate(3-) + hydron + phosphate in the cytosol. nucleoside-triphosphatase (dITP), encoded by NGEAGJBI_01888.
- NADH(2-) + (Z)-3-aminoperacrylic acid => (Z)-3-aminoacrylate + H2O + NAD(1-) in the cytosol. peroxyaminoacrylate reductase, encoded by NGEAGJBI_03056.
- GTP(4-) + H2O => guanosine 5'-monophosphate(2-) + hydron + diphosphate(3-) in the cytosol. Nucleoside triphosphate pyrophosphorylase (gtp), encoded by NGEAGJBI_01991 or NGEAGJBI_05252.
- GTP(4-) + H2O => guanosine + triphosphate(4-) in the cytosol. Nucleoside triphosphate tripolyhydrolase, encoded by NGEAGJBI_02055.
- ATP(4-) + guanosine => ADP(3-) + guanosine 5'-monophosphate(2-) + hydron in the cytosol. guanosine kinase (EC 2.7.1.73), encoded by NGEAGJBI_02348.
- GTP(4-) + H2O => GDP(3-) + hydron + phosphate in the cytosol. nucleoside-triphosphatase (GTP) (EC 3.6.1.15, 3.6.1.5, 3.6.5.1), encoded by NGEAGJBI_01573 or NGEAGJBI_01761 or NGEAGJBI_05187 or NGEAGJBI_00119 or NGEAGJBI_04662 or NGEAGJBI_01210 or NGEAGJBI_01585.
- GTP(4-) => 3',5'-cyclic GMP(1-) + diphosphate(3-) in the cytosol. guanylate cyclase (EC 4.6.1.1, 4.6.1.2), no gene assigned.
- 3',5'-cyclic GMP(1-) + H2O => guanosine 5'-monophosphate(2-) + hydron in the cytosol. 3',5'-cyclic-nucleotide phosphodiesterase (EC 3.1.4.17, 3.1.4.35), encoded by NGEAGJBI_03625.
- 2 GTP(4-) => c-di-GMP(2-) + 2 diphosphate(3-) in the cytosol. diguanylate cyclase, encoded by NGEAGJBI_03804 or NGEAGJBI_04107 or NGEAGJBI_03576 or NGEAGJBI_03624 or ((NGEAGJBI_04532 and NGEAGJBI_02256) and NGEAGJBI_04336).
- ATP(4-) + cytidine => ADP(3-) + cytidine 5'-monophosphate(2-) + hydron in the cytosol. cytidine kinase (ATP) (EC 2.7.1.213, 2.7.1.48), encoded by NGEAGJBI_04530.
- CTP(4-) + H2O => CDP(3-) + hydron + phosphate in the cytosol. nucleoside-triphosphatase (CTP) (EC 3.6.1.15, 3.6.1.5), encoded by NGEAGJBI_01573.
- CDP(3-) + H2O => cytidine 5'-monophosphate(2-) + hydron + phosphate in the cytosol. nucleoside-diphosphatase (CDP) (EC 3.6.1.5, 3.6.1.6), encoded by NGEAGJBI_01182.
- Reduced thioredoxin + CDP(3-) => Oxidized thioredoxin + dCDP(3-) + H2O in the cytosol. Ribonucleoside-diphosphate reductase (CDP), encoded by (NGEAGJBI_00998 and (NGEAGJBI_04723 and NGEAGJBI_04724)) or (NGEAGJBI_05068 and (NGEAGJBI_04723 and NGEAGJBI_04724)).
- Glutaredoxin (reduced) + CDP(3-) => Glutaredoxin (oxidized) + dCDP(3-) + H2O in the cytosol. Ribonucleoside-diphosphate reductase (CDP) (glutaredoxin), encoded by (NGEAGJBI_02761 and (NGEAGJBI_05132 and NGEAGJBI_05133)) or ((NGEAGJBI_05132 and NGEAGJBI_05133) and NGEAGJBI_01186) or ((NGEAGJBI_05132 and NGEAGJBI_05133) and NGEAGJBI_03116) or ((NGEAGJBI_05132 and NGEAGJBI_05133) and NGEAGJBI_03961).
- dGTP(4-) + H2O => 2'-deoxyguanosine + triphosphate(4-) in the cytosol. Nucleoside triphosphate tripolyhydrolase (EC 3.1.5.1), encoded by NGEAGJBI_02055.
- H2O + inosine => hypoxanthine + D-ribofuranose in the cytosol. Inosine hydrolase (EC 3.2.2.1, 3.2.2.2, 3.2.2.8), encoded by NGEAGJBI_01923.
- H2O + UDP(3-) => hydron + phosphate + uridine 5'-monophosphate(2-) in the cytosol. nucleoside-diphosphatase (UDP) (EC 3.1.3.2, 3.6.1.5, 3.6.1.6), encoded by NGEAGJBI_01182.
- Reduced thioredoxin + UDP(3-) => Oxidized thioredoxin + dUDP(3-) + H2O in the cytosol. Ribonucleoside-diphosphate reductase (UDP), encoded by (NGEAGJBI_00998 and (NGEAGJBI_04723 and NGEAGJBI_04724)) or ((NGEAGJBI_04723 and NGEAGJBI_04724) and NGEAGJBI_05068).
- Glutaredoxin (reduced) + UDP(3-) => Glutaredoxin (oxidized) + dUDP(3-) + H2O in the cytosol. Ribonucleoside-diphosphate reductase (UDP) (glutaredoxin), encoded by (NGEAGJBI_02761 and (NGEAGJBI_05132 and NGEAGJBI_05133)) or ((NGEAGJBI_05132 and NGEAGJBI_05133) and NGEAGJBI_01186) or ((NGEAGJBI_05132 and NGEAGJBI_05133) and NGEAGJBI_03961) or ((NGEAGJBI_05132 and NGEAGJBI_05133) and NGEAGJBI_03116).
- P(1),P(5)-bis(5'-adenosyl) pentaphosphate(5-) + H2O => ADP(3-) + ATP(4-) + 2 hydron in the cytosol. Ap5A hydrolase (EC 3.6.1.61), encoded by NGEAGJBI_01943.
- ATP(4-) + H2O => adenosine 5'-monophosphate(2-) + hydron + diphosphate(3-) in the cytosol. Nucleoside triphosphate pyrophosphorylase (atp) (EC 3.6.1.8, 3.6.1.9), encoded by NGEAGJBI_05252 or NGEAGJBI_02891.
- ATP(4-) => 3',5'-cyclic AMP(1-) + diphosphate(3-) in the cytosol. adenylate cyclase (EC 4.6.1.1), encoded by NGEAGJBI_00972.
- 3',5'-cyclic AMP(1-) + H2O => adenosine 5'-monophosphate(2-) + hydron in the cytosol. 3',5'-cyclic-nucleotide phosphodiesterase (EC 3.1.4.17, 3.1.4.53), encoded by NGEAGJBI_03625 or NGEAGJBI_00315.
- P(1),P(4)-bis(5'-guanosyl) tetraphosphate(4-) + H2O => 2 GDP(3-) + 2 hydron in the cytosol. Gp4G hydrolase, encoded by NGEAGJBI_01943.
- GTP(4-) + H2O => GDP(3-) + hydron + phosphate in the periplasm. nucleoside-triphosphatase (GTP) (periplasm) (EC 3.6.1.15, 3.6.1.5, 3.6.5.1), encoded by NGEAGJBI_03027.
- 2'-deoxyguanosine 5'-monophosphate(2-) + H2O => 2'-deoxyguanosine + phosphate in the periplasm. 5'-nucleotidase (dGMP) (EC 3.1.3.5, 3.1.3.89), encoded by NGEAGJBI_00647 or NGEAGJBI_02352.
- 2',3'-cyclic UMP(1-) + H2O => 3'-UMP(2-) + hydron in the periplasm. 2',3'-cyclic-nucleotide phosphodiesterase (UMP) (periplasm) (EC 3.1.4.16), encoded by NGEAGJBI_01637.
- 3'-UMP(2-) + H2O => phosphate + uridine in the periplasm. 3'-nucleotidase (UMP) (periplasm) (EC 3.1.3.6), encoded by NGEAGJBI_01637 or NGEAGJBI_02254.
- 2',3'-cyclic CMP(1-) + H2O => 3'-CMP(2-) + hydron in the periplasm. 2',3'-cyclic-nucleotide phosphodiesterase (CMP) (periplasm) (EC 3.1.4.16), encoded by NGEAGJBI_01637.
- 3'-CMP(2-) + H2O => cytidine + phosphate in the periplasm. 3'-nucleotidase (CMP) (periplasm) (EC 3.1.3.6), encoded by NGEAGJBI_01637 or NGEAGJBI_02254 or NGEAGJBI_02254.
- 2',3'-cyclic GMP(1-) + H2O => guanosine 3'-monophosphate(2-) + hydron in the periplasm. 2',3'-cyclic-nucleotide phosphodiesterase (GMP) (periplasm) (EC 3.1.4.16), encoded by NGEAGJBI_01637.
- guanosine 3'-monophosphate(2-) + H2O => guanosine + phosphate in the periplasm. 3'-nucleotidase (GMP) (periplasm) (EC 3.1.3.6), encoded by NGEAGJBI_01637 or NGEAGJBI_02254.
- H2O + 5'-xanthylate(2-) => phosphate + xanthosine in the periplasm. 5'-nucleotidase (XMP) (EC 3.1.3.5), encoded by NGEAGJBI_00647 or NGEAGJBI_02352.
- dUMP(2-) + H2O => 2'-deoxyuridine + phosphate in the periplasm. 5'-nucleotidase (dUMP) (EC 3.1.3.5, 3.1.3.89), encoded by NGEAGJBI_02352 or NGEAGJBI_00647.
- H2O + uridine 5'-monophosphate(2-) => phosphate + uridine in the periplasm. 5'-nucleotidase (UMP) (EC 3.1.3.5), encoded by NGEAGJBI_00647 or NGEAGJBI_02352 or NGEAGJBI_02254.
- 2'-deoxycytosine 5'-monophosphate(2-) + H2O => 2'-deoxycytidine + phosphate in the periplasm. 5'-nucleotidase (dCMP) (EC 3.1.3.5, 3.1.3.89), encoded by NGEAGJBI_02352 or NGEAGJBI_00647.
- cytidine 5'-monophosphate(2-) + H2O => cytidine + phosphate in the periplasm. 5'-nucleotidase (CMP) (EC 3.1.3.5, 3.1.3.91), encoded by NGEAGJBI_02352 or NGEAGJBI_00647 or NGEAGJBI_02254.
- dTMP(2-) + H2O => phosphate + thymidine in the periplasm. 5'-nucleotidase (dTMP) (EC 3.1.3.35, 3.1.3.5, 3.1.3.89), encoded by NGEAGJBI_00647 or NGEAGJBI_02352.
- 2'-deoxyadenosine 5'-monophosphate(2-) + H2O => 2'-deoxyadenosine + phosphate in the periplasm. 5'-nucleotidase (dAMP) (EC 3.1.3.5, 3.1.3.89), encoded by NGEAGJBI_02352 or NGEAGJBI_00647.
- adenosine 5'-monophosphate(2-) + H2O => adenosine + phosphate in the periplasm. 5'-nucleotidase (AMP) (EC 3.1.3.5), encoded by NGEAGJBI_02352 or NGEAGJBI_00647 or NGEAGJBI_02254.
- guanosine 5'-monophosphate(2-) + H2O => guanosine + phosphate in the periplasm. 5'-nucleotidase (GMP) (EC 3.1.3.5), encoded by NGEAGJBI_02352 or NGEAGJBI_00647 or NGEAGJBI_02254.
- 2'-deoxyinosine 5'-phosphate(2-) + H2O => 2'-deoxyinosine + phosphate in the periplasm. 5'-nucleotidase (dIMP) (periplasm), encoded by NGEAGJBI_02352 or NGEAGJBI_00647.
- 2',3'-cyclic AMP(1-) + H2O => 3'-AMP(2-) + hydron in the periplasm. 2',3'-cyclic-nucleotide phosphodiesterase (AMP) (periplasm) (EC 3.1.4.16), encoded by NGEAGJBI_01637.
- 3'-AMP(2-) + H2O => adenosine + phosphate in the periplasm. 3'-nucleotidase (AMP) (periplasm) (EC 3.1.3.6), encoded by NGEAGJBI_01637 or NGEAGJBI_02254.
- H2O + IMP(2-) => inosine + phosphate in the periplasm. 5'-nucleotidase (IMP) (EC 3.1.3.5, 3.1.3.99), encoded by NGEAGJBI_02352 or NGEAGJBI_00647.
- pGpG(3-) + H2O => 2 guanosine 5'-monophosphate(2-) + hydron in the cytosol. linear diguanylate phosphodiesterase, encoded by NGEAGJBI_03485.